Biosynthesis of nucleotide sugars - Exiguobacterium sp. Helios
KEGG pathway exh01250
Organism: Exiguobacterium sp. Helios (Prokaryotes > Bacteria > Bacilli > Exiguobacterium)
Projected from a reference pathway through KEGG orthologs, so not all of it need apply to this organism.
Only part of this genome's gene assignments is listed here.
Class: Pathway map

UDP-MurNAc biosynthesis, Fru-6P => UDP-MurNAc (module M00995, complete in this genome)
1) D-Fructose 6-phosphate => D-Glucosamine 6-phosphate. L-Glutamine + D-Fructose 6-phosphate <=> L-Glutamate + D-Glucosamine 6-phosphate (R00768, EC 2.6.1.16). Catalysed by glutamine---fructose-6-phosphate transaminase (isomerizing): glmS (HNY42_02240).
2) D-Glucosamine 6-phosphate => alpha-D-Glucosamine 1-phosphate. Reaction R02060.
3) alpha-D-Glucosamine 1-phosphate => N-Acetyl-alpha-D-glucosamine 1-phosphate. Acetyl-CoA + alpha-D-Glucosamine 1-phosphate <=> CoA + N-Acetyl-alpha-D-glucosamine 1-phosphate (R05332, EC 2.3.1.157). Catalysed by bifunctional UDP-N-acetylglucosamine pyrophosphorylase / glucosamine-1-phosphate N-acetyltransferase: glmU (HNY42_01610).
4) N-Acetyl-alpha-D-glucosamine 1-phosphate => UDP-N-acetyl-alpha-D-glucosamine. UTP + N-Acetyl-alpha-D-glucosamine 1-phosphate <=> Diphosphate + UDP-N-acetyl-alpha-D-glucosamine (R00416, EC 2.7.7.23). Catalysed by bifunctional UDP-N-acetylglucosamine pyrophosphorylase / glucosamine-1-phosphate N-acetyltransferase: glmU.
5) UDP-N-acetyl-alpha-D-glucosamine => UDP-N-acetyl-3-(1-carboxyvinyl)-D-glucosamine. Phosphoenolpyruvate + UDP-N-acetyl-alpha-D-glucosamine <=> UDP-N-acetyl-3-(1-carboxyvinyl)-D-glucosamine + Orthophosphate (R00660, EC 2.5.1.7). Catalysed by UDP-N-acetylglucosamine 1-carboxyvinyltransferase: murA (HNY42_15050), murA (HNY42_15325).
6) UDP-N-acetyl-3-(1-carboxyvinyl)-D-glucosamine => UDP-N-acetylmuramate. UDP-N-acetylmuramate + NAD+ <=> UDP-N-acetyl-3-(1-carboxyvinyl)-D-glucosamine + NADH + H+ (R03191, EC 1.3.1.98). Catalysed by UDP-N-acetylmuramate dehydrogenase: murB (HNY42_04270). Alternatively: UDP-N-acetylmuramate + NADP+ <=> UDP-N-acetyl-3-(1-carboxyvinyl)-D-glucosamine + NADPH + H+ (R03192, EC 1.3.1.98). Catalysed by UDP-N-acetylmuramate dehydrogenase: murB.

UDP-Glc biosynthesis, Glc => UDP-Glc (module M00549, complete in this genome)
1) alpha-D-Glucose => alpha-D-Glucose 6-phosphate. ATP + alpha-D-Glucose <=> ADP + alpha-D-Glucose 6-phosphate (R01786, EC 2.7.1.2). Catalysed by glucokinase: HNY42_05940.
2) alpha-D-Glucose 6-phosphate => D-Glucose 1-phosphate. Reaction R00959.
3) D-Glucose 1-phosphate => UDP-glucose. UTP + D-Glucose 1-phosphate <=> Diphosphate + UDP-glucose (R00289, EC 2.7.7.9). Catalysed by UTP--glucose-1-phosphate uridylyltransferase: galU (HNY42_14710), galU (HNY42_14870).

Further reactions
* CDP-glucose => CDP-4-dehydro-6-deoxy-D-glucose. CDP-glucose <=> CDP-4-dehydro-6-deoxy-D-glucose + H2O (R02426, EC 4.2.1.45). Catalysed by CDP-glucose 4,6-dehydratase: rfbG (HNY42_16045).
* D-Fructose 6-phosphate <=> D-Mannose 6-phosphate. D-Mannose 6-phosphate <=> D-Fructose 6-phosphate (R00772, EC 5.3.1.8). Catalysed by mannose-6-phosphate isomerase: manA (HNY42_07970).
* UDP-2-acetamido-2,6-dideoxy-beta-L-talose <=> UDP-N-acetyl-beta-L-fucosamine (R10676, EC 5.1.3.28). Catalysed by UDP-N-acetyl-L-fucosamine synthase: wecB (HNY42_14835).
* alpha-D-Galactose => alpha-D-Galactose 1-phosphate. ATP + alpha-D-Galactose <=> ADP + alpha-D-Galactose 1-phosphate (R01092, EC 2.7.1.6). Catalysed by galactokinase: HNY42_03390.
* UDP-N-acetyl-alpha-D-glucosamine <=> UDP-N-acetyl-D-mannosamine (R00420, EC 5.1.3.14). Catalysed by UDP-N-acetylglucosamine 2-epimerase (non-hydrolysing): wecB (HNY42_05615), wecB (HNY42_15115).
* UDP-glucose <=> UDP-alpha-D-galactose (R00291, EC 5.1.3.2). Catalysed by UDP-glucose 4-epimerase: galE (HNY42_03395).
* D-Fructose => D-Fructose 6-phosphate. ATP + D-Fructose <=> ADP + D-Fructose 6-phosphate (R00760, EC 2.7.1.4). Catalysed by fructokinase: HNY42_00620.

Modules complete in this genome
* UDP-Glc biosynthesis, Glc => UDP-Glc (M00549)
* UDP-Gal biosynthesis, Gal => UDP-Gal (M00554)
* UDP-GlcNAc biosynthesis, prokaryotes, Fru-6P => UDP-GlcNAc (M00909)
* UDP-MurNAc biosynthesis, Fru-6P => UDP-MurNAc (M00995)
* UDP-ManNAcA biosynthesis, UDP-GlcNAc => UDP-ManNAcA (M01014)
